Valine, leucine and isoleucine biosynthesis in an organism or community that the file does not name
Subsystem of Model Exported from COBRA Toolbox (duartetorreserick/Genome-scale_metabolic_reconstruction), a genome-scale metabolic model of an organism or community that the file does not name. It holds 4 reactions and 9 genes.
The model file names no subsystems; reactions are grouped by the subsystem or pathway that their identifiers have in BiGG, VMH, KEGG or MetaCyc, so a group may be only a fragment of its pathway.

- (2R,3S)-3-isopropylmalate <-> (2S)-2-isopropylmalate in the cytosol. 3-isopropylmalate dehydratase (EC 4.2.1.33), encoded by G_PHVUL.007G232000 or G_PHVUL.010G153800.
- H2O + 2-isopropylmaleate <-> (2S)-2-isopropylmalate in the cytosol. 3-ISOPROPYLMALISOM-RXN, encoded by G_PHVUL.010G153800 or G_PHVUL.007G232000.
- H2O + acetyl-CoA + 3-methyl-2-oxobutanoate -> H+ + CoA + (2S)-2-isopropylmalate in the cytosol. 2-ISOPROPYLMALATESYN-RXN (EC 2.3.3.13), encoded by G_PHVUL.007G004600 or G_PHVUL.001G109780 or G_PHVUL.001G103833.
- NAD+ + (2R,3S)-3-isopropylmalate -> H+ + NADH + (2S)-2-isopropyl-3-oxosuccinate in the cytosol. 3-ISOPROPYLMALDEHYDROG-RXN, encoded by G_PHVUL.009G144500 or G_PHVUL.005G181600 or G_PHVUL.011G145300 or G_PHVUL.004G151000.